AGORA2 Pseudomonas aeruginosa 39016: Respiration
Organism: Pseudomonas aeruginosa 39016
32 reactions and 33 genes.
Reactions are grouped by the subsystem they have in other AGORA2 strains.

1. ATP synthase (four protons for one ATP), periplasmatic (ATPS4pp)
   ADP [cytoplasm] + 4 H+ [periplasm] + phosphate [cytoplasm] → ATP [cytoplasm] + H2O [cytoplasm] + 3 H+ [cytoplasm]

2. cytochrome-c oxidase (2 protons) (CYO1b), EC 1.9.3.1
   2 Ferrocytochrome C + 2 H+ + 0.5 O2 → 2 Ferricytochrome c + H2O  (cytoplasm)
   Genes: PA39016_RS00365 or PA39016_RS08400 or PA39016_RS08420 or PA39016_RS00370 or PA39016_RS08425 or PA39016_RS08405 or PA39016_RS08430 or PA39016_RS08410 or PA39016_RS08415 or PA39016_RS08435 or PA39016_RS10030 or PA39016_RS23720 or PA39016_RS00380 or WP_031628076.1

3. cytochrome-c oxidase (H+/e- = 2), periplasmatic (CYOO3pp)
   2 Ferrocytochrome C [cytoplasm] + 6 H+ [cytoplasm] + 0.5 O2 [cytoplasm] → 2 Ferricytochrome c [cytoplasm] + H2O [cytoplasm] + 4 H+ [periplasm]

4. cytochrome oxidase bd (ubiquinol-8: 2 protons), periplasmatic (CYTBDpp)
   2 H+ [cytoplasm] + 0.5 O2 [cytoplasm] + Ubiquinol-8 [cytoplasm] → H2O [cytoplasm] + 2 H+ [periplasm] + Ubiquinone-8 [cytoplasm]

5. formate dehydrogenase (quinone-8: 2 protons), periplasmatic (FDH2pp)
   Formate [cytoplasm] + 3 H+ [cytoplasm] + Ubiquinone-8 [cytoplasm] → CO2 [cytoplasm] + 2 H+ [periplasm] + Ubiquinol-8 [cytoplasm]

6. FMNH2-dependent monooxygenase (FDMO), EC 1.14.14.5
   Reduced FMN + Isethionic acid + O2 → FMN + glycolaldehyde + H2O + H+ + Sulfite  (cytoplasm)
   Genes: PA39016_RS15065 or WP_003089466.1 or PA39016_RS20040 or WP_003090382.1 or WP_003090380.1 or WP_003091910.1 or PA39016_RS15075 or PA39016_RS13175

7. FMNH2-dependent monooxygenase (methanesulfonate) (FDMO2), EC 1.14.14.34, 1.14.14.5, 1.14.14.
   Reduced FMN + methanesulfonate + O2 → formaldehyde + FMN + H2O + H+ + Sulfite  (cytoplasm)
   Genes: WP_003091910.1 or WP_003090380.1 or PA39016_RS15075 or PA39016_RS13175 or WP_003089466.1 or PA39016_RS20040 or PA39016_RS15065 or WP_003090382.1

8. FMNH2-dependent monooxygenase (ethanesulfonate) (FDMO3)
   ethanesulfonate + Reduced FMN + O2 → Acetaldehyde + FMN + H2O + H+ + Sulfite  (cytoplasm)
   Genes: WP_003089466.1 or PA39016_RS20040 or PA39016_RS15065 or WP_003090382.1 or PA39016_RS15075 or WP_003091910.1 or WP_003090380.1 or PA39016_RS13175

9. FMNH2-dependent monooxygenase (butanesulfonate) (FDMO4), EC 1.14.14.5
   butanesulfonate + Reduced FMN + O2 → Butanal + FMN + H2O + H+ + Sulfite  (cytoplasm)
   Genes: WP_003091910.1 or WP_003090380.1 or PA39016_RS15075 or PA39016_RS13175 or PA39016_RS20040 or WP_003089466.1 or PA39016_RS15065 or WP_003090382.1

10. FMN-dependent monooxygenase (hexanesulfonate) (FDMO5)
   Reduced FMN + hexanesulfonate + O2 → FMN + H2O + H+ + hexanal + Sulfite  (cytoplasm)
   Genes: PA39016_RS15065 or PA39016_RS20040 or WP_003089466.1 or WP_003090382.1 or PA39016_RS15075 or WP_003090380.1 or WP_003091910.1 or PA39016_RS13175

11. FMNH2-dependent monooxygenase (sulfoacetate) (FDMO6)
   Reduced FMN + O2 + sulfoacetate → FMN + glyoxylate + H2O + H+ + Sulfite  (cytoplasm)
   Genes: WP_003090382.1 or PA39016_RS20040 or WP_003089466.1 or PA39016_RS15065 or PA39016_RS13175 or PA39016_RS15075 or WP_003091910.1 or WP_003090380.1

12. Fe2 NAD oxidoreductase (FE2DH)
   2 Fe2+ + H+ + NAD+ ⇌ 2 Fe3+ + NADH  (cytoplasm)
   Genes: PA39016_RS05115

13. flavin reductase (NAD) (FLVRx), EC 1.5.1.36, 1.5.1.41
   H+ + NADH + Riboflavin → NAD+ + Reduced riboflavin  (cytoplasm)
   Genes: PA39016_RS09685

14. ferredoxin oxidoreductase (FRDOr), EC 1.18.1.2
   Reduced ferredoxin + NADP+ ⇌ Oxidized ferredoxin + H+ + NADPH  (cytoplasm)
   Genes: WP_003091832.1 or PA39016_RS26780 or PA39016_RS19790 or WP_003094892.1

15. hydrogenase (ubiquinone-8: 2 protons), periplasmatic (HYD1pp)
   Hydrogen [cytoplasm] + 2 H+ [cytoplasm] + Ubiquinone-8 [cytoplasm] → 2 H+ [periplasm] + Ubiquinol-8 [cytoplasm]

16. NADH dehydrogenase (ubiquinone-8 ) (NADH5), EC 1.6.5.3
   H+ + NADH + Ubiquinone-8 → NAD+ + Ubiquinol-8  (cytoplasm)
   Genes: PA39016_RS15600 or PA39016_RS26340

17. NADH dehydrogenase (ubiquinone-8 & 3.5 protons), periplasmatic (NADH6pp)
   4.5 H+ [cytoplasm] + NADH [cytoplasm] + Ubiquinone-8 [cytoplasm] → 3.5 H+ [periplasm] + NAD+ [cytoplasm] + Ubiquinol-8 [cytoplasm]

18. Nitrate reductase (Ubiquinol-8), periplasmatic (NO3R1pp)
   2 H+ [cytoplasm] + Nitrate [cytoplasm] + Ubiquinol-8 [cytoplasm] → H2O [cytoplasm] + 2 H+ [periplasm] + Nitrite [cytoplasm] + Ubiquinone-8 [cytoplasm]

19. nitrite Reductase (NADH) (NTRIR2x), EC 1.7.1.15
   5 H+ + 3 NADH + Nitrite → 2 H2O + 3 NAD+ + Ammonium  (cytoplasm)
   Genes: 798130.4.6162_49.peg

20. Nitrite reductase (NADP) (NTRIR2y), EC 1.7.1.4
   5 H+ + 3 NADPH + Nitrite → 2 H2O + 3 NADP+ + Ammonium  (cytoplasm)
   Genes: 798130.4.6162_49.peg

21. Respiratory nitrate reductase, periplasmic (Ubiquinol), periplasmatic (NO3rPuqpp)
   Nitrate [periplasm] + Ubiquinol-8 [cytoplasm] → H2O [periplasm] + Nitrite [periplasm] + Ubiquinone-8 [cytoplasm]

22. sn-glycerol 3-phosphate:quinone oxidoreductase (SNG3PQOR)
   Glycerol 3-phosphate + Chinone ⇌ Dihydroxyacetone phosphate + Hydroquinone  (cytoplasm)
   Genes: WP_003098460.1 or PA39016_RS28820

23. Cytochrome oxidase, proton pump (Menaquinol), periplasmatic (CYOmqpp)
   4 H+ [cytoplasm] + Menaquinol 8 [cytoplasm] + 0.5 O2 [cytoplasm] → H2O [cytoplasm] + 4 H+ [periplasm] + Menaquinone 8 [cytoplasm]

24. NADH dehydrogenase (menaquinone-8 & 0 protons) (NADH10), EC 1.6.5.3
   H+ + Menaquinone 8 + NADH → Menaquinol 8 + NAD+  (cytoplasm)
   Genes: PA39016_RS15600 or PA39016_RS26340

25. cytochrome oxidase bd (menaquinol-8: 2 protons), periplasmatic (CYTBD2pp)
   2 H+ [cytoplasm] + Menaquinol 8 [cytoplasm] + 0.5 O2 [cytoplasm] → H2O [cytoplasm] + 2 H+ [periplasm] + Menaquinone 8 [cytoplasm]

26. NADH dehydrogenase (menaquinone-8 & 2 protons), periplasmatic (NADH7pp)
   3 H+ [cytoplasm] + Menaquinone 8 [cytoplasm] + NADH [cytoplasm] → 2 H+ [periplasm] + Menaquinol 8 [cytoplasm] + NAD+ [cytoplasm]

27. Nitrate reductase (Menaquinol-8), periplasmatic (NO3R2pp)
   2 H+ [cytoplasm] + Menaquinol 8 [cytoplasm] + Nitrate [cytoplasm] → H2O [cytoplasm] + 2 H+ [periplasm] + Menaquinone 8 [cytoplasm] + Nitrite [cytoplasm]

28. Respiratory nitrate reductase, periplasmic (Menaquinol), periplasmatic (NO3rPmqpp)
   Menaquinol 8 [cytoplasm] + Nitrate [periplasm] → H2O [periplasm] + Menaquinone 8 [cytoplasm] + Nitrite [periplasm]

29. Trimethylamine N-oxide reductase (menaquinol 8) (TMAOR1), EC 1.6.6.9
   H+ + Menaquinol 8 + Trimethylamine N-oxide → H2O + Menaquinone 8 + trimethylamine  (cytoplasm)

30. NADH dehydrogenase (demethylmenaquinone-8 & 2.8 protons), periplasmatic (NADH8pp)
   2-Demethylmenaquinone 8 [cytoplasm] + 3.8 H+ [cytoplasm] + NADH [cytoplasm] → 2-Demethylmenaquinol 8 [cytoplasm] + 2.8 H+ [periplasm] + NAD+ [cytoplasm]

31. Trimethylamine N-oxide reductase (demethylmenaquinol 8) (TMAOR2), EC 1.6.6.9
   2-Demethylmenaquinol 8 + H+ + Trimethylamine N-oxide → 2-Demethylmenaquinone 8 + H2O + trimethylamine  (cytoplasm)

32. NADH dehydrogenase (demethylmenaquinone-8 & 0 protons) (NADH9), EC 1.6.5.3
   2-Demethylmenaquinone 8 + H+ + NADH → 2-Demethylmenaquinol 8 + NAD+  (cytoplasm)
   Genes: PA39016_RS26340 or PA39016_RS15600